Nicotinate and nicotinamide metabolism - Rhizobium sp. Y9
KEGG pathway rhiy00760
Organism: Rhizobium sp. Y9 (Prokaryotes > Bacteria > Alphaproteobacteria > Rhizobium)
The steps and any description are KEGG's general ones. This genome's genes are matched to them by orthology.
Only part of this genome's gene assignments is listed here.
Class: Metabolism > Metabolism of cofactors and vitamins

## NAD biosynthesis, aspartate => quinolinate => NAD (module M00115, complete in this genome)
Step 1: L-Aspartate => Iminoaspartate. L-Aspartate + Oxygen <=> Iminoaspartate + Hydrogen peroxide (R00481, EC 1.4.3.16). Catalysed by L-aspartate oxidase: BLX90_19180.
Step 2: Iminoaspartate => Quinolinate. Quinolinate + 2 H2O + Orthophosphate <=> Iminoaspartate + Glycerone phosphate (R04292, EC 2.5.1.72). Catalysed by quinolinate synthase: BLX90_19185.
Step 3: Quinolinate => Nicotinate D-ribonucleotide. Nicotinate D-ribonucleotide + Diphosphate + CO2 <=> Quinolinate + 5-Phospho-alpha-D-ribose 1-diphosphate (R03348, EC 2.4.2.19). Catalysed by nicotinate-nucleotide pyrophosphorylase (carboxylating): BLX90_19175.
Step 4: Nicotinate D-ribonucleotide <=> Deamino-NAD+. ATP + Nicotinate D-ribonucleotide <=> Diphosphate + Deamino-NAD+ (R03005, EC 2.7.7.18). Catalysed by nicotinate-nucleotide adenylyltransferase: BLX90_11355.
Step 5: Deamino-NAD+ => NAD+. ATP + Deamino-NAD+ + Ammonia <=> AMP + Diphosphate + NAD+ (R00189, EC 6.3.1.5). Catalysed by NAD+ synthase: BLX90_06135. Alternatively: ATP + Deamino-NAD+ + L-Glutamine + H2O <=> AMP + Diphosphate + NAD+ + L-Glutamate (R00257, EC 6.3.5.1). Catalysed by NAD+ synthase (glutamine-hydrolysing): BLX90_23575.

## Further reactions
* Succinate semialdehyde => Succinate. Succinate semialdehyde + NAD+ + H2O <=> Succinate + NADH + H+ (R00713, EC 1.2.1.16). Catalysed by succinate-semialdehyde dehydrogenase / glutarate-semialdehyde dehydrogenase: gabD (BLX90_15145), BLX90_15775, gabD (BLX90_20090).
* Succinate semialdehyde => Succinate. Succinate semialdehyde + NADP+ + H2O <=> Succinate + NADPH + H+ (R00714, EC 1.2.1.16, 1.2.1.79). Catalysed by succinate-semialdehyde dehydrogenase / glutarate-semialdehyde dehydrogenase: gabD, BLX90_15775.
* Nicotinate D-ribonucleotide <=> Nicotinate. Nicotinate D-ribonucleotide + Diphosphate + ADP + Orthophosphate <=> Nicotinate + 5-Phospho-alpha-D-ribose 1-diphosphate + ATP + H2O + H+ (R01724, EC 6.3.4.21). Catalysed by nicotinate phosphoribosyltransferase: BLX90_12625.
* Nicotinate D-ribonucleotide => Nicotinate D-ribonucleoside. Nicotinate D-ribonucleotide + H2O <=> Nicotinate D-ribonucleoside + Orthophosphate (R03346, EC 3.1.3.5). Catalysed by 5'/3'-nucleotidase: BLX90_06345; 5'-nucleotidase / UDP-sugar diphosphatase: BLX90_16785.
* Nicotinate D-ribonucleoside <=> Nicotinate. Nicotinate D-ribonucleoside + Orthophosphate <=> Nicotinate + alpha-D-Ribose 1-phosphate + H+ (R02295, EC 2.4.2.1). Catalysed by purine-nucleoside phosphorylase: BLX90_12255.
* Deamino-NAD+ => Nicotinate D-ribonucleotide. Deamino-NAD+ + H2O <=> AMP + Nicotinate D-ribonucleotide (R03004, EC 3.6.1.22, 3.6.1.9). Catalysed by NAD+ diphosphatase: BLX90_12105; nucleoside triphosphate diphosphatase: BLX90_05620.
* Nicotinamide => Nicotinate. Nicotinamide + H2O <=> Nicotinate + Ammonia (R01268, EC 3.5.1.19). Catalysed by nicotinamidase/pyrazinamidase: BLX90_07945.
* NAD+ => Nicotinamide D-ribonucleotide. NAD+ + H2O <=> AMP + Nicotinamide D-ribonucleotide (R00103, EC 3.6.1.22, 3.6.1.9). Catalysed by NAD+ diphosphatase: BLX90_12105; nucleoside triphosphate diphosphatase: BLX90_05620.
* Nicotinamide D-ribonucleotide <=> NAD+. ATP + Nicotinamide D-ribonucleotide <=> Diphosphate + NAD+ (R00137, EC 2.7.7.18). Catalysed by nicotinate-nucleotide adenylyltransferase: BLX90_11355.
* NAD+ => NADP+. ATP + NAD+ <=> ADP + NADP+ (R00104, EC 2.7.1.23). Catalysed by NAD+ kinase: BLX90_04885.
* NAD+ <=> NADP+. NADPH + NAD+ <=> NADP+ + NADH (R00112, EC 1.6.1.1). Catalysed by NAD(P) transhydrogenase: BLX90_06150.
* NAD+ <=> NADP+. NADPH + NAD+ + H+ <=> NADP+ + NADH + H+ (R13176, EC 7.1.1.1). Catalysed by proton-translocating NAD(P)+ transhydrogenase subunit alpha: BLX90_09940; proton-translocating NAD(P)+ transhydrogenase subunit beta: pntB (BLX90_09945).
* Nicotinamide D-ribonucleotide => Nicotinate D-ribonucleotide. Nicotinamide D-ribonucleotide + H2O <=> Nicotinate D-ribonucleotide + Ammonia (R02322, EC 3.5.1.42). Catalysed by nicotinamide-nucleotide amidase: BLX90_05200.
* Nicotinamide D-ribonucleotide => Nicotinamide-beta-riboside. Nicotinamide D-ribonucleotide + H2O <=> Nicotinamide-beta-riboside + Orthophosphate (R02323, EC 3.1.3.5). Catalysed by 5'/3'-nucleotidase: BLX90_06345; 5'-nucleotidase / UDP-sugar diphosphatase: BLX90_16785.
* Nicotinamide-beta-riboside <=> Nicotinamide. Nicotinamide-beta-riboside + Orthophosphate <=> Nicotinamide + alpha-D-Ribose 1-phosphate (R02294, EC 2.4.2.1). Catalysed by purine-nucleoside phosphorylase: BLX90_12255.

## Modules complete in this genome
* NAD biosynthesis, aspartate => quinolinate => NAD (M00115)
